Organism: Brachyspira pilosicoli B2904
Category: Metabolite Pathway / Metabolic
Propagated by homology from SMP0002039

Summary:
The process of oleic acid B-oxidation starts with a 2-trans,5-cis-tetradecadienoyl-CoA that can be either be processed by an enoyl-CoA hydratase by interacting with a water molecules resulting in a 3-hydroxy-5-cis-tetradecenoyl-CoA, which can be oxidized in the fatty acid beta-oxidation. On the other hand 2-trans,5-cis-tetradecadienoyl-CoA can become a 3-trans,5-cis-tetradecadienoyl-CoA through a isomerase. This results interact with a water molecule through a acyl-CoA thioesterase resulting in a hydrogen ion, a coenzyme A and a 3,5-tetradecadienoate

Pathway: Oleic Acid Oxidation (SMP0467078)